AGORA 1.03 Methyloversatilis universalis Fam50001: Inositol phosphate metabolism
Organism: Methyloversatilis universalis Fam50001
3 reactions and 2 genes.

reaction | equation | compartment | EC | gene rule | PMID
Myo-Inositol 1-Phosphatase | H2O + 1D-myo-inositol 1-phosphate(2-) => myo-inositol + phosphate | cytosol | 3.1.3.25 | g.216519.CDS.3005 or g.216519.CDS.1332 | -
Myo-Inositol 3-Phosphatase | H2O + 1D-myo-inositol 3-phosphate(2-) => myo-inositol + phosphate | cytosol | 3.1.3.25 | g.216519.CDS.1332 or g.216519.CDS.3005 | -
Myo-Inositol 4-Phosphatase | H2O + 1D-myo-inositol 4-phosphate(2-) => myo-inositol + phosphate | cytosol | 3.1.3.25 | g.216519.CDS.1332 or g.216519.CDS.3005 | -

Genes: g.216519.CDS.3005, g.216519.CDS.1332